One subsystem of 1302.83 (emmamglass/PATHGENN), a genome-scale metabolic model of Streptococcus gordonii: 8 reactions and 18 genes.
The model file names no subsystems; reactions are grouped by the subsystem or pathway that their identifiers have in BiGG, VMH, KEGG or MetaCyc, so a group may be only a fragment of its pathway.
Identifiers like sgo:SGO_1679 are KEGG genes, often of other species, which seem to stand in for this genome's matching genes.

- beta-D-Mannose + Protein N-pros-phosphohistidine <-> D-mannose-6-phosphate + Protein histidine in the cytosol. Protein-N(pai)-phosphohistidine:sugar N(pai)-phosphotransferase (EC 2.7.1.69), encoded by sgo:SGO_1679 or sor:SOR_0220 or sgo:SGO_0047 or sgo:SGO_0046 or srq:SR187_2200 or slq:M495_21515 or lalw:BTM29_03550 or scp:HMPREF0833_11519 or sor:SOR_0221 or sgo:SGO_1891.
- D-mannose-6-phosphate <-> 6-O-phosphonato-beta-D-fructofuranose in the cytosol. D-mannose-6-phosphate aldose-ketose-isomerase (EC 5.3.1.8), encoded by sgo:SGO_1749.
- ATP + D-Fructose <-> ADP + H+ + 6-O-phosphonato-beta-D-fructofuranose in the cytosol. ATP:D-fructose 6-phosphotransferase (EC 2.7.1.1, 2.7.1.4), encoded by sgo:SGO_1755.
- D-Fructose + Protein N-pros-phosphohistidine <-> D-fructose-1-phosphate + Protein histidine in the cytosol. Protein-N(pai)-phosphohistidine:sugar N(pai)-phosphotransferase (EC 2.7.1.69), encoded by ssa:SSA_1082 or ssa:SSA_0222.
- ATP + D-fructose-1-phosphate <-> ADP + H+ + D-fructose-1,6-bisphosphate in the cytosol. Fructose-1-Phosphate Kinase (EC 2.7.1.56), encoded by sgo:SGO_1112.
- D-fructose-1-phosphate <-> D-Glyceraldehyde + Glycerone-phosphate in the cytosol. D-Fructose 1-phosphate D-glyceraldehyde-3-phosphate-lyase (EC 4.1.2.13), encoded by sgo:SGO_1745.
- D-Mannitol + Protein N-pros-phosphohistidine <-> 1-O-phosphonato-D-mannitol + Protein histidine in the cytosol. Protein-N(pai)-phosphohistidine:sugar N(pai)-phosphotransferase (EC 2.7.1.69), encoded by dat:HRM2_08670.
- Levan + H2O <-> D-Fructose in the cytosol. beta-D-Fructan fructohydrolase (EC 3.2.1.80), encoded by sgo:SGO_0385.

Subsystem: Fructose and mannose metabolism